Cardiolipin Biosynthesis CL(i-13:0/a-17:0/i-22:0/i-17:0) (SMP0056209, PW057127)

Organism: Homo sapiens
Category: Disease

Description:
Cardiolipin (CL) is an important component of the inner mitochondrial membrane where it constitutes about 20% of the total lipid composition. It is essential for the optimal function of numerous enzymes that are involved in mitochondrial energy metabolism. (Wikipedia) Cardiolipin biosynthesis occurs mainly in the mitochondria, but there also exists an alternative synthesis route for CDP-diacylglycerol that takes place in the endoplasmic reticulum. This second route may supplement this pathway. All membrane-localized enzymes are coloured dark green in the image. First, dihydroxyacetone phosphate (or glycerone phosphate) from glycolysis is used by the cytosolic enzyme glycerol-3-phosphate dehydrogenase [NAD(+)] to synthesize sn-glycerol 3-phosphate. Second, the mitochondrial outer membrane enzyme glycerol-3-phosphate acyltransferase esterifies an acyl-group to the sn-1 position of sn-glycerol 3-phosphate to form 1-acyl-sn-glycerol 3-phosphate (lysophosphatidic acid or LPA). Third, the enzyme 1-acyl-sn-glycerol-3-phosphate acyltransferase converts LPA into phosphatidic acid (PA or 1,2-diacyl-sn-glycerol 3-phosphate) by esterifying an acyl-group to the sn-2 position of the glycerol backbone. PA is then transferred to the inner mitochondrial membrane to continue cardiolipin synthesis. Fourth, magnesium-dependent phosphatidate cytidylyltransferase catalyzes the conversion of PA into CDP-diacylglycerol. Fifth, CDP-diacylglycerol--glycerol-3-phosphate 3-phosphatidyltransferase synthesizes phosphatidylglycerophosphate (PGP). Sixth, phosphatidylglycerophosphatase and protein-tyrosine phosphatase dephosphorylates PGP to form phosphatidylglycerol (PG). Last, cardiolipin synthase catalyzes the synthesis of cardiolipin by transferring a phosphatidyl group from a second CDP-diacylglycerol to PG. It requires a divalent metal cation cofactor. Newly synthesized cardiolipins undergo remodeling, a process carried out by the enzyme tafazzin. A mutated tafazzin gene disrupts this post-synthetic remodeling and causes Barth syndrome (BTHS), an X-linked human disease (PMID: 16973164). BTHS patients seem to lack acyl specificity and consequently, many potential cardiolipin species can exist (PMID: 16226238).

Reactions and transport:
1. NADH + Dihydroxyacetone phosphate + Hydrogen Ion => NAD + Glycerol 3-phosphate; enzyme: Glycerol-3-phosphate dehydrogenase [NAD(+)], cytoplasmic (GPD1)
2. Isotridecanoyl-CoA + Glycerol 3-phosphate => Coenzyme A + LPA(i-13:0/0:0); enzyme: Glycerol-3-phosphate acyltransferase 1, mitochondrial (GPAM)
3. Anteisoheptadecanoyl-CoA + LPA(i-13:0/0:0) => Coenzyme A + PA(i-13:0/a-17:0); enzyme: 1-acyl-sn-glycerol-3-phosphate acyltransferase epsilon (AGPAT5)
4. Cytidine triphosphate + PA(i-13:0/a-17:0) => CDP-DG(i-13:0/a-17:0) + Pyrophosphate; enzyme: Phosphatidate cytidylyltransferase 2 (CDS2); EC 2.7.7.41
5. CDP-DG(i-13:0/a-17:0) + Glycerol 3-phosphate => Cytidine monophosphate + PGP(i-13:0/a-17:0); enzyme: CDP-diacylglycerol--glycerol-3-phosphate 3-phosphatidyltransferase, mitochondrial (PGS1); EC 2.7.8.5
6. Water + PGP(i-13:0/a-17:0) => PG(i-13:0/a-17:0) + Phosphate; enzyme: Phosphatidylglycerophosphatase and protein-tyrosine phosphatase 1 (PTPMT1)
7. CDP-DG(i-22:0/i-17:0) + PG(i-13:0/a-17:0) => Cytidine monophosphate + CL(i-13:0/a-17:0/i-22:0/i-17:0); enzyme: Cardiolipin synthase (CRLS1)

Linked pathways:
Glycolysis via Dihydroxyacetone phosphate

Proteins:
Phosphatidate cytidylyltransferase 2 (CDS2, O95674); Cardiolipin synthase (CRLS1, Q9UJA2); CDP-diacylglycerol--glycerol-3-phosphate 3-phosphatidyltransferase, mitochondrial (PGS1, Q32NB8); Glycerol-3-phosphate acyltransferase 1, mitochondrial (GPAM, Q9HCL2); Glycerol-3-phosphate dehydrogenase [NAD(+)], cytoplasmic (GPD1, P21695); Phosphatidylglycerophosphatase and protein-tyrosine phosphatase 1 (PTPMT1, Q8WUK0); 1-acyl-sn-glycerol-3-phosphate acyltransferase epsilon (AGPAT5, Q9NUQ2)

Metabolites:
Anteisoheptadecanoyl-CoA; CDP-DG(i-13:0/a-17:0); CDP-DG(i-22:0/i-17:0); CL(i-13:0/a-17:0/i-22:0/i-17:0); Coenzyme A; Cytidine monophosphate; Cytidine triphosphate; Dihydroxyacetone phosphate; Glycerol 3-phosphate; Hydrogen Ion; Isotridecanoyl-CoA; LPA(i-13:0/0:0); NAD; NADH; PA(i-13:0/a-17:0); PG(i-13:0/a-17:0); PGP(i-13:0/a-17:0); Phosphate; Pyrophosphate; Water

References:
PMID 16678169, PMID 21173190, PMID 22409430, PMID 18238778, PMID 16460752, PMID 24549054, PMID 7772607, PMID 14702039, PMID 17974005